Lactobacillus plantarum strain P14 (Tjmoutinho/Lactobacillus): genome-scale metabolic model of Lactiplantibacillus plantarum
File 1590.351.xml in the GitHub repository Tjmoutinho/Lactobacillus.

The model has 1126 reactions, 1169 metabolites and 672 genes. Metabolites by compartment: cytosol 1067, extracellular 102.
The model file names no subsystems; reactions are grouped by the subsystem or pathway that their identifiers have in BiGG, VMH, KEGG or MetaCyc, so a group may be only a fragment of its pathway.

Subsystems (reactions, genes):
- Reactions with no subsystem: 287, 247
- Transport: 107, 113
- Exchange and demand reactions: 103, 0
- Purine metabolism: 46, 43
- Pyrimidine metabolism: 43, 45
- Glycolysis / Gluconeogenesis: 22, 41
- Arginine and proline metabolism: 21, 17
- Glycine, serine and threonine metabolism: 21, 29
- Cysteine and methionine metabolism: 18, 18
- Fatty acid biosynthesis: 18, 5
- Porphyrin and chlorophyll metabolism: 17, 4
- Galactose metabolism: 16, 21
- Phenylalanine, tyrosine and tryptophan biosynthesis: 16, 16
- Histidine metabolism: 15, 15
- Amino sugar and nucleotide sugar metabolism: 15, 17
- Alanine, aspartate and glutamate metabolism: 14, 20
- Pentose and glucuronate interconversions: 13, 17
- Pentose phosphate pathway: 13, 19
- Starch and sucrose metabolism: 11, 19
- Pantothenate and CoA biosynthesis: 11, 8
- One carbon pool by folate: 11, 7
- Folate biosynthesis: 10, 8
- Glycerophospholipid metabolism: 10, 10
- Terpenoid backbone biosynthesis: 9, 13
- Pyruvate metabolism: 9, 19
- Fructose and mannose metabolism: 9, 11
- Propanoate metabolism: 8, 13
- Riboflavin metabolism: 8, 6
- Thiamine metabolism: 8, 7
- Nicotinate and nicotinamide metabolism: 8, 9
- Peptidoglycan biosynthesis: 7, 5
- Streptomycin biosynthesis: 7, 8
- Lysine biosynthesis: 7, 4
- Vitamin B6 metabolism: 7, 4
- Glyoxylate and dicarboxylate metabolism: 7, 7
- Naphthalene degradation: 7, 6
- Ubiquinone and other terpenoid-quinone biosynthesis: 7, 8
- Primary bile acid biosynthesis: 6, 6
- Anthocyanin biosynthesis: 6, 1
- Glutathione metabolism: 5, 5
- Sphingolipid metabolism: 5, 4
- beta-Alanine metabolism: 4, 4
- Atrazine degradation: 4, 3
- Steroid biosynthesis: 4, 1
- Retinol metabolism: 4, 6
- Carbon fixation in photosynthetic organisms: 4, 6
- Glycerolipid metabolism: 4, 10
- Methane metabolism: 3, 5
- Phenylalanine metabolism: 3, 4
- Phosphonate and phosphinate metabolism: 3, 3
- Taurine and hypotaurine metabolism: 3, 5
- Geraniol degradation: 3, 1
- Lysine degradation: 3, 2
- Aminobenzoate degradation: 3, 2
- Valine, leucine and isoleucine degradation: 3, 1
- superpathway of chorismate metabolism: 3, 2
- Drug metabolism - cytochrome P450: 3, 5
- Tryptophan metabolism: 3, 2
- D-Glutamine and D-glutamate metabolism: 3, 3
- Limonene and pinene degradation: 2, 1
- Ascorbate and aldarate metabolism: 2, 2
- Inositol phosphate metabolism: 2, 1
- Arachidonic acid metabolism: 2, 1
- Ether lipid metabolism: 2, 1
- Polycyclic aromatic hydrocarbon degradation: 2, 1
- Chloroalkane and chloroalkene degradation: 2, 5
- Fatty Acid Degradation: 2, 5
- D-Alanine metabolism: 2, 2
- Carotenoid biosynthesis: 2, 2
- Glycosphingolipid biosynthesis - ganglio series: 2, 2
- Benzoate degradation: 2, 2
- Zeatin biosynthesis: 2, 1
- Drug metabolism - other enzymes: 2, 2
- Tyrosine metabolism: 2, 11
- Biosynthesis of siderophore group nonribosomal peptides: 1, 1
- S-adenosyl-L-methionine cycle I: 1, 1
- superpathway of purines degradation in plants: 1, 1
- homospermidine biosynthesis: 1, 1
- (aminomethyl)phosphonate degradation: 1, 1
- Tropane, piperidine and pyridine alkaloid biosynthesis: 1, 1
- 2-deoxy-D-glucose 6-phosphate degradation: 1, 1
- pyruvate fermentation to opines: 1, 1
- L-proline biosynthesis II (from arginine): 1, 3
- poly(ribitol phosphate) wall teichoic acid biosynthesis I (B. subtilis): 1, 1
- fructan biosynthesis: 1, 2
- glycerol degradation I: 1, 5
- citrate lyase activation: 1, 1
- Clavulanic acid biosynthesis: 1, 2
- Synthesis and degradation of ketone bodies: 1, 1
- Lipoic acid metabolism: 1, 2
- succinoglycan biosynthesis: 1, 3
- Flavone and flavonol biosynthesis: 1, 2
- Butanoate metabolism: 1, 1
- rubber biosynthesis: 1, 1
- Nitrogen metabolism: 1, 1
- sophoraflavanone G biosynthesis: 1, 1
- galactitol degradation: 1, 1
- glycerol degradation V: 1, 4
- heterolactic fermentation: 1, 2
- ATP biosynthesis: 1, 4
- Citrate cycle (TCA cycle): 1, 1
- Lipopolysaccharide biosynthesis: 1, 1
- superpathway of methylglyoxal degradation: 1, 2
- aerobic respiration I (cytochrome c): 1, 1
- dibenzothiophene desulfurization: 1, 4
- lactose degradation II: 1, 1
- Cyanoamino acid metabolism: 1, 1
- ophiobolin F biosynthesis: 1, 3
- Metabolism of xenobiotics by cytochrome P450: 1, 5
- L-methionine salvage from L-homocysteine: 1, 1
- vicianin bioactivation: 1, 2
- L-lysine biosynthesis V: 1, 1
- Sesquiterpenoid and triterpenoid biosynthesis: 1, 1
- Styrene degradation: 1, 1
- C5-Branched dibasic acid metabolism: 1, 1
- sedoheptulose bisphosphate bypass: 1, 3
- pentose phosphate pathway (oxidative branch) I: 1, 1
- superpathway of pentose and pentitol degradation: 1, 1
- L-isoleucine degradation I: 1, 0
- L-leucine degradation I: 1, 0
- enterobacterial common antigen biosynthesis: 1, 0
- superpathway of ergosterol biosynthesis I: 1, 0

Biomass reaction GramPositiveBiomass auto biomass: 41.2914 ATP + 0.00793966 NAD + 0.00793966 NADP + 0.00793966 CoA + 0.00793966 FAD + 0.00793966 Pyridoxal phosphate + 0.00793966 S-Adenosyl-L-methionine + 0.261005 L-Glutamate + 0.00793966 Heme + 0.00793966 Mn2+ + 0.409331 Glycine + 0.00793966 Zn2+ + 0.267561 L-Alanine + 0.0424026 GTP + 0.323695 L-Lysine + 0.148326 L-Aspartate + 0.00793966 GSH + 0.00793966 Sulfate + 0.193398 L-Arginine + 0.0261242 CTP + 0.261005 L-Glutamine + 0.216753 L-Serine + 0.00793966 TPP + 0.00793966 Cu2+ + 0.113498 L-Methionine + 0.0282247 UTP + 0.00793966 Ca2+ + 0.0544956 L-Tryptophan + 0.176189 L-Phenylalanine + 41.257 H+ + 0.11104 L-Tyrosine + 0.056954 L-Cysteine + 0.00793966 Tetrahydrofolate + 0.00793966 Cl- + 0.34746 L-Leucine + 0.0149667 dATP + 0.00793966 Putrescine + 0.0819482 L-Histidine + 0.161028 L-Proline + 0.148326 L-Asparagine + 0.00793966 Co2+ + 0.307716 L-Valine + 0.186842 L-Threonine + 0.00793966 Calomide + 0.00793966 10-Formyltetrahydrofolate + 0.00793966 K+ + 0.00793966 Riboflavin + 0.0119083 dGTP + 0.00793966 Mg + 0.00793966 Spermidine + 0.270429 L-Isoleucine + 0.00793966 5-Methyltetrahydrofolate + 0.0119083 dCTP + 0.0149667 TTP + 0.00793966 Siroheme + 0.00180606 Bactoprenyl diphosphate + 0.00793966 Fe2+ + 0.00793966 fe3 + 0.00180606 tcam + 0.00793966 ACP + 0.00793966 2-Demethylmenaquinone 8 + 0.00793966 Menaquinone 8 + 0.00858713 phosphatidylethanolamine dioctadecanoyl + 0.00858713 Phosphatidylglycerol dioctadecanoyl + 0.00793966 Ubiquinone-8 + 0.00180606 Peptidoglycan polymer (n subunits) + 0.00180606 glycerol teichoic acid (n=45), linked, unsubstituted + 0.00180606 glycerol teichoic acid (n=45), linked, D-ala substituted + 0.00180606 glycerol teichoic acid (n=45), linked, glucose substituted + 0.00858713 Diisoheptadecanoylphosphatidylethanolamine + 0.00858713 Dianteisoheptadecanoylphosphatidylethanolamine + 0.00858713 Diisoheptadecanoylphosphatidylglycerol + 0.00858713 Dianteisoheptadecanoylphosphatidylglycerol + 0.00180606 Stearoyllipoteichoic acid (n=24), linked, unsubstituted + 0.00180606 Isoheptadecanoyllipoteichoic acid (n=24), linked, unsubstituted + 0.00180606 Anteisoheptadecanoyllipoteichoic acid (n=24), linked, unsubstituted + 0.00180606 Stearoyllipoteichoic acid (n=24), linked, glucose substituted + 0.00180606 Isoheptadecanoyllipoteichoic acid (n=24), linked, glucose substituted + 0.00180606 Anteisoheptadecanoyllipoteichoic acid (n=24), linked, glucose substituted + 0.00180606 Stearoyllipoteichoic acid (n=24), linked, N-acetyl-D-glucosamine + 0.00180606 Isoheptadecanoyllipoteichoic acid (n=24), linked, N-acetyl-D-glucosamine + 0.00180606 Anteisoheptadecanoyllipoteichoic acid (n=24), linked, N-acetyl-D-glucosamine + 0.00180606 Stearoyllipoteichoic acid (n=24), linked, D-alanine substituted + 0.00180606 Isoheptadecanoyllipoteichoic acid (n=24), linked, D-alanine substituted + 0.00180606 Anteisoheptadecanoyllipoteichoic acid (n=24), linked, D-alanine substituted + 0.00858713 Stearoylcardiolipin (B. subtilis) + 0.00858713 Isoheptadecanoylcardiolipin (B. subtilis) + 0.00858713 Anteisoheptadecanoylcardiolipin (B. subtilis) + Protein biosynthesis + DNA replication + RNA transcription => 45.354 H2O + 41.257 ADP + 41.2491 Phosphate + 0.184896 PPi + 0.00793966 Dimethylbenzimidazole + 0.00793966 Cobinamide + Biomass + 0.00793966 apo-ACP + 0.00722423 Peptidoglycan polymer (n-1 subunits)